Pyrimidine catabolism in Streptococcus mutans S1B
Subsystem of AGORA2 Streptococcus mutans S1B, a genome-scale metabolic model of Streptococcus mutans S1B, version 2.01. It holds 10 reactions and 15 genes.

reaction | equation | compartment | EC | gene rule | PMID
dCMP deaminase irreversible | dCMP + H2O + H+ => dUMP + Ammonium | cytosol | - | SMU102_RS02565 | -
dCTP aminohydrolase (dUMP-forming) | dCTP + 2 H2O => dUMP + Ammonium + Diphosphate | cytosol | - | SMU102_RS05745 or WP_002264513.1 | -
Deoxycytidine Deaminase | Deoxycytidine + H2O + H+ => Deoxyuridine + Ammonium | cytosol | 3.5.4.5 | (SMU102_RS05745 or WP_002264513.1) or SMU102_RS04660 | -
NAD dependent dihydoorotic acid dehydrogenase | (S)-dihydroorotate + NAD+ => H+ + NADH + Orotate | cytosol | - | 857105.3.236_10.peg or 857105.3.237_11.peg | -
DUTP Diphosphatase | dUTP + H2O => dUMP + H+ + Diphosphate | cytosol | 3.6.1.-, 3.6.1.23, 3.6.1.9 | (I6L88_RS07410 [WP_002265011.1] or SMU102_RS02470) or (WP_002262750.1 or SMU102_RS09385) | -
5, 6-Dihydrouracil:NAD+ Oxidoreductase | 5,6-dihydrouracil + NAD+ => H+ + NADH + uracil | cytosol | 1.3.1.1 | WP_002261935.1 or SMU102_RS04115 | -
Pyrimidine-Nucleoside Phosphorylase (Uracil) | phosphate + Uridine <=> alpha-D-Ribose 1-phosphate + uracil | cytosol | 2.4.2.2, 2.4.2.3 | (WP_002264512.1 or SMU102_RS05755) or SMU102_RS07635 | -
pyrimidine nucleoside phosphorylase cytosine | cytosine + alpha-D-Ribose 1-phosphate <=> Cytidine + phosphate | cytosol | 2.4.2.2 | WP_002264512.1 or SMU102_RS05755 | -
Cytidine Deaminase | Cytidine + H2O + H+ => Ammonium + Uridine | cytosol | 3.5.4.5 | (SMU102_RS05745 or WP_002264513.1) or SMU102_RS04660 | -
5, 6-Dihydrothymine:NAD+ Oxidoreductase | H+ + NADH + Thymine => 5,6-dihydrothymine + NAD+ | cytosol | 1.3.1.1 | WP_002261935.1 or SMU102_RS04115 | -